One subsystem of AGORA 1.03 Helicobacter pullorum MIT 98-5489, a genome-scale metabolic model of Helicobacter pullorum MIT 98-5489: 11 reactions and 12 genes.

- L-2-amino-3-oxobutanoic acid + H+ → ammonioacetone + CO2 in the cytosol. L-2-amino-3-oxobutanoate decarboxylation (spontaneous) (EC 1.1.1.381), no gene assigned.
- L-aspartate(1-) + ATP → 4-Phospho-L-aspartate + ADP in the cytosol. aspartate kinase, irreversible, encoded by 537972.5.peg.194 or 537972.5.peg.74.
- L-Aspartate 4-semialdehyde + NADP+ + phosphate ⇌ 4-Phospho-L-aspartate + H+ + NADPH in the cytosol. aspartate-semialdehyde dehydrogenase (EC 1.2.1.11), encoded by 537972.5.peg.199.
- L-homoserine + NAD+ ⇌ L-Aspartate 4-semialdehyde + H+ + NADH in the cytosol. homoserine dehydrogenase (NADH), encoded by 537972.5.peg.757.
- L-homoserine + NADP+ ⇌ L-Aspartate 4-semialdehyde + H+ + NADPH in the cytosol. homoserine dehydrogenase (NADPH) (EC 1.1.1.3), encoded by 537972.5.peg.757.
- ATP + L-homoserine → ADP + H+ + O-phosphonato-L-homoserine(2-) in the cytosol. homoserine kinase (EC 2.7.1.39), encoded by 537972.5.peg.1530 or 537972.5.peg.62.
- H2O + O-phosphonato-L-homoserine(2-) → phosphate + L-threonine in the cytosol. Threonine Synthase (EC 4.2.3.1), encoded by 537972.5.peg.1858.
- L-threonine → 2-Oxobutanoate + Ammonium in the cytosol. L-Threonine Deaminase (EC 4.3.1.19), encoded by 537972.5.peg.1517.
- 3-Phospho-D-glycerate + NAD+ ⇌ 3-phosphonatooxypyruvate(3-) + H+ + NADH in the cytosol. 3-Phospho-D-glycerateNAD+ 2-oxidoreductase, encoded by 537972.5.peg.1304 or 537972.5.peg.557.
- 3-phosphonatooxypyruvate(3-) + L-glutamate(1-) → 2-Oxoglutarate + O-Phospho-L-serine in the cytosol. Phosphoserine Transaminase (EC 2.6.1.52), encoded by 537972.5.peg.1563.
- H2O + O-Phospho-L-serine → phosphate + L-serine in the cytosol. Phosphoserine Phosphatase (L-Serine) (EC 3.1.3.3), encoded by 537972.5.peg.1658.

Genes: 537972.5.peg.199, 537972.5.peg.194, 537972.5.peg.74, 537972.5.peg.757, 537972.5.peg.1530, 537972.5.peg.62, 537972.5.peg.1304, 537972.5.peg.557, 537972.5.peg.1563, 537972.5.peg.1658, 537972.5.peg.1517, 537972.5.peg.1858

Subsystem: Glycine, serine, alanine, and threonine metabolism